Lactobacillus crispatus strain UMNLC16 (Tjmoutinho/Lactobacillus): Tyrosine metabolism
Organism: Lactobacillus crispatus
4 reactions and 3 genes.
The model file names no subsystems; reactions are grouped by the subsystem or pathway that their identifiers have in BiGG, VMH, KEGG or MetaCyc, so a group may be only a fragment of its pathway.

1. L-tyrosine carboxy-lyase (tyramine-forming) (rxn00529_c), EC 4.1.1.25, 4.1.1.28
   H+ + L-Tyrosine => CO2 + Tyramine  (cytosol)
   Genes: 47770__SBML_DOTQSBML_DOT__peg_._1998

2. 3,4-Dihydroxy-L-phenylalanine carboxy-lyase (rxn01499_c), EC 4.1.1.25, 4.1.1.28
   H+ + L-Dopa <=> CO2 + Dopamine  (cytosol)
   Genes: 47770__SBML_DOTQSBML_DOT__peg_._1998

3. 4-Hydroxyphenylpyruvate:oxygen oxidoreductase (decarboxylating) (rxn00033_c), EC 1.2.3.13
   O2 + 2 p-hydroxyphenylpyruvate <=> 2 CO2 + 2 4-Hydroxyphenylacetate  (cytosol)
   Genes: 47770__SBML_DOTQSBML_DOT__peg_._2049

4. 3,4-Dihydroxyphenylethyleneglycol:NAD+ oxidoreductase (rxn03333_c), EC 1.1.1.1
   NAD + 3,4-Dihydroxyphenylethyleneglycol <=> NADH + H+ + 3,4-Dihydroxymandelaldehyde  (cytosol)
   Genes: 47770__SBML_DOTQSBML_DOT__peg_._1265